Glycerophospholipid metabolism in an organism or community that the file does not name
Subsystem of SRR9220382.asm1 (Gibbons-Lab/2021_microbiome_course_data), a genome-scale metabolic model of an organism or community that the file does not name. It holds 88 reactions and 8 genes.
The model file names no subsystems; reactions are grouped by the subsystem or pathway that their identifiers have in BiGG, VMH, KEGG or MetaCyc, so a group may be only a fragment of its pathway.

1. 2-acyl-glycerophospho-ethanolamine acyltransferase (n-C12:0)
   2-Acyl-sn-glycero-3-phosphoethanolamine (n-C12:0) + ATP + Dodecanoate (n-C12:0) → AMP + Phosphatidylethanolamine (didodecanoyl, n-C12:0) + Diphosphate  (cytosol)
   Genes: k141_4_4

2. 2-acyl-glycerophospho-ethanolamine acyltransferase (n-C14:0)
   2-Acyl-sn-glycero-3-phosphoethanolamine (n-C14:0) + ATP + Tetradecanoate (n-C14:0) → AMP + Phosphatidylethanolamine (ditetradecanoyl, n-C14:0) + Diphosphate  (cytosol)
   Genes: k141_4_4

3. 2-acyl-glycerophospho-ethanolamine acyltransferase (n-C16:0), EC 2.3.1.40
   2-Acyl-sn-glycero-3-phosphoethanolamine (n-C16:0) + ATP + Hexadecanoate (n-C16:0) → AMP + Phosphatidylethanolamine (dihexadecanoyl, n-C16:0) + Diphosphate  (cytosol)
   Genes: k141_4_4

4. 2-acyl-glycerophospho-ethanolamine acyltransferase (n-C18:0), EC 2.3.1.40
   2-Acyl-sn-glycero-3-phosphoethanolamine (n-C18:0) + ATP + Octadecanoate (n-C18:0) → AMP + Phosphatidylethanolamine (dioctadecanoyl, n-C18:0) + Diphosphate  (cytosol)
   Genes: k141_4_4

5. 2-acyl-glycerophospho-ethanolamine acyltransferase (n-C18:1)
   2-Acyl-sn-glycero-3-phosphoethanolamine (n-C18:1) + ATP + Octadecenoate (n-C18:1) → AMP + Phosphatidylethanolamine (dioctadec-11-enoyl, n-C18:1) + Diphosphate  (cytosol)
   Genes: k141_4_4

6. 2-acyl-glycerophospho-glycerol acyltransferase (n-C12:0)
   2-Acyl-sn-glycero-3-phosphoglycerol (n-C12:0) + ATP + Dodecanoate (n-C12:0) → AMP + Phosphatidylglycerol (didodecanoyl, n-C12:0) + Diphosphate  (cytosol)
   Genes: k141_4_4

7. 2-acyl-glycerophospho-glycerol acyltransferase (n-C14:0)
   2-Acyl-sn-glycero-3-phosphoglycerol (n-C14:0) + ATP + Tetradecanoate (n-C14:0) → AMP + Phosphatidylglycerol (ditetradecanoyl, n-C14:0) + Diphosphate  (cytosol)
   Genes: k141_4_4

8. 2-acyl-glycerophospho-glycerol acyltransferase (n-C16:0)
   2-Acyl-sn-glycero-3-phosphoglycerol (n-C16:0) + ATP + Hexadecanoate (n-C16:0) → AMP + Phosphatidylglycerol (dihexadecanoyl, n-C16:0) + Diphosphate  (cytosol)
   Genes: k141_4_4

9. Cardiolipin synthase (n-C16:0)
   2 Phosphatidylglycerol (dihexadecanoyl, n-C16:0) ⇌ Cardiolipin (tetrahexadecanoyl, n-C16:0) + Glycerol  (cytosol)

10. CLS
   CDP-1,2-dihexadecanoylglycerol + Phosphatidylglycerol (dihexadecanoyl, n-C16:0) ⇌ Cardiolipin (tetrahexadecanoyl, n-C16:0) + CMP + H+  (cytosol)

11. 2-acyl-glycerophospho-glycerol acyltransferase (n-C18:0)
   2-Acyl-sn-glycero-3-phosphoglycerol (n-C18:0) + ATP + Octadecanoate (n-C18:0) → AMP + Phosphatidylglycerol (dioctadecanoyl, n-C18:0) + Diphosphate  (cytosol)
   Genes: k141_4_4

12. 2-acyl-glycerophospho-glycerol acyltransferase (n-C18:1)
   2-Acyl-sn-glycero-3-phosphoglycerol (n-C18:1) + ATP + Octadecenoate (n-C18:1) → AMP + Phosphatidylglycerol (dioctadec-11-enoyl, n-C18:1) + Diphosphate  (cytosol)
   Genes: k141_4_4

13. Diacylglycerol kinase (n-C14:0)
   1,2-Diacyl-sn-glycerol (ditetradecanoyl, n-C14:0) + ATP → ADP + H+ + 1,2-ditetradecanoyl-sn-glycerol 3-phosphate  (cytosol)

14. CDP-diacylglycerol synthetase (n-C14:0), EC 2.7.7.41
   CTP + H+ + 1,2-ditetradecanoyl-sn-glycerol 3-phosphate → CDP-1,2-ditetradecanoylglycerol + Diphosphate  (cytosol)
   Genes: k141_19_464

15. Phosphatidylglycerol synthase (n-C14:0)
   CDP-1,2-ditetradecanoylglycerol + Glycerol 3-phosphate → CMP + H+ + Phosphatidylglycerophosphate (ditetradecanoyl, n-C14:0)  (cytosol)
   Genes: k141_19_453 or k141_8_12

16. Diacylglycerol kinase (n-C14:1)
   1,2-Diacyl-sn-glycerol (ditetradec-7-enoyl, n-C14:1) + ATP → ADP + H+ + 1,2-ditetradec-7-enoyl-sn-glycerol 3-phosphate  (cytosol)

17. CDP-diacylglycerol synthetase (n-C14:1), EC 2.7.7.41
   CTP + H+ + 1,2-ditetradec-7-enoyl-sn-glycerol 3-phosphate → CDP-1,2-ditetradec-7-enoylglycerol + Diphosphate  (cytosol)
   Genes: k141_19_464

18. Phosphatidylglycerol synthase (n-C14:1)
   CDP-1,2-ditetradec-7-enoylglycerol + Glycerol 3-phosphate → CMP + H+ + Phosphatidylglycerophosphate (ditetradec-7-enoyl, n-C14:1)  (cytosol)
   Genes: k141_19_453 or k141_8_12

19. Diacylglycerol kinase (n-C16:0), EC 2.7.1.107
   1,2-Diacyl-sn-glycerol (dihexadecanoyl, n-C16:0) + ATP → ADP + H+ + 1,2-dihexadecanoyl-sn-glycerol 3-phosphate  (cytosol)

20. CDP-diacylglycerol synthetase (n-C16:0), EC 2.7.7.41
   CTP + H+ + 1,2-dihexadecanoyl-sn-glycerol 3-phosphate → CDP-1,2-dihexadecanoylglycerol + Diphosphate  (cytosol)
   Genes: k141_19_464

21. CDP-Diacylglycerol pyrophostatase (n-C16:0), EC 3.6.1.26
   CDP-1,2-dihexadecanoylglycerol + H2O → CMP + 2 H+ + 1,2-dihexadecanoyl-sn-glycerol 3-phosphate  (cytosol)

22. Phosphatidylglycerol synthase (n-C16:0), EC 2.7.8.5
   CDP-1,2-dihexadecanoylglycerol + Glycerol 3-phosphate → CMP + H+ + Phosphatidylglycerophosphate (dihexadecanoyl, n-C16:0)  (cytosol)
   Genes: k141_19_453 or k141_8_12

23. Phosphatidylglycerol phosphate phosphatase (n-C16:0), EC 3.1.3.27
   H2O + Phosphatidylglycerophosphate (dihexadecanoyl, n-C16:0) → Phosphatidylglycerol (dihexadecanoyl, n-C16:0) + Phosphate  (cytosol)
   Genes: k141_12_23

24. Diacylglycerol kinase (n-C16:1)
   1,2-Diacyl-sn-glycerol (dihexadec-9-enoyl, n-C16:1) + ATP → ADP + H+ + 1,2-dihexadec-9-enoyl-sn-glycerol 3-phosphate  (cytosol)

25. CDP-diacylglycerol synthetase (n-C16:1), EC 2.7.7.41
   CTP + H+ + 1,2-dihexadec-9-enoyl-sn-glycerol 3-phosphate → CDP-1,2-dihexadec-9-enoylglycerol + Diphosphate  (cytosol)
   Genes: k141_19_464

26. Phosphatidylglycerol synthase (n-C16:1), EC 2.7.8.5
   CDP-1,2-dihexadec-9-enoylglycerol + Glycerol 3-phosphate → CMP + H+ + Phosphatidylglycerophosphate (dihexadec-9-enoyl, n-C16:1)  (cytosol)
   Genes: k141_19_453 or k141_8_12

27. Diacylglycerol kinase (n-C18:0)
   1,2-Diacyl-sn-glycerol (dioctadecanoyl, n-C18:0) + ATP → ADP + H+ + 1,2-dioctadecanoyl-sn-glycerol 3-phosphate  (cytosol)

28. CDP-diacylglycerol synthetase (n-C18:0), EC 2.7.7.41
   CTP + H+ + 1,2-dioctadecanoyl-sn-glycerol 3-phosphate → CDP-1,2-dioctadecanoylglycerol + Diphosphate  (cytosol)
   Genes: k141_19_464

29. Phosphatidylglycerol synthase (n-C18:0), EC 2.7.8.5
   CDP-1,2-dioctadecanoylglycerol + Glycerol 3-phosphate → CMP + H+ + Phosphatidylglycerophosphate (dioctadecanoyl, n-C18:0)  (cytosol)
   Genes: k141_19_453 or k141_8_12

30. Diacylglycerol kinase (n-C18:1)
   1,2-Diacyl-sn-glycerol (dioctadec-11-enoyl, n-C18:1) + ATP → ADP + H+ + 1,2-dioctadec-11-enoyl-sn-glycerol 3-phosphate  (cytosol)

31. CDP-diacylglycerol synthetase (n-C18:1), EC 2.7.7.41
   CTP + H+ + 1,2-dioctadec-11-enoyl-sn-glycerol 3-phosphate → CDP-1,2-dioctadec-11-enoylglycerol + Diphosphate  (cytosol)
   Genes: k141_19_464

32. Phosphatidylglycerol synthase (n-C18:1), EC 2.7.8.5
   CDP-1,2-dioctadec-11-enoylglycerol + Glycerol 3-phosphate → CMP + H+ + Phosphatidylglycerophosphate (dioctadec-11-enoyl, n-C18:1)  (cytosol)
   Genes: k141_19_453 or k141_8_12

33. Glycerol 3 phosphate dehydrogenase  NAD, EC 1.1.1.8, 1.1.1.94
   Dihydroxyacetone phosphate + H+ + NADH ⇌ Glycerol 3-phosphate + NAD+  (cytosol)
   Genes: k141_9_289

34. Glycerol-3-phosphate acyltransferase (C12:0), EC 2.3.1.15
   Dodecanoyl-ACP (n-C12:0ACP) + Glycerol 3-phosphate → 1-dodecanoyl-sn-glycerol 3-phosphate + Acyl carrier protein  (cytosol)

35. 1-tetradecanoyl-sn-glycerol 3-phosphate O-acyltransferase (n-C12:0), EC 2.3.1.51
   1-dodecanoyl-sn-glycerol 3-phosphate + Dodecanoyl-ACP (n-C12:0ACP) → Acyl carrier protein + 1,2-didodecanoyl-sn-glycerol 3-phosphate  (cytosol)
   Genes: k141_8_2

36. CDP-diacylglycerol synthetase (n-C12:0), EC 2.7.7.41
   CTP + H+ + 1,2-didodecanoyl-sn-glycerol 3-phosphate → CDP-1,2-didodecanoylglycerol + Diphosphate  (cytosol)
   Genes: k141_19_464

37. Phosphatidylglycerol synthase (n-C12:0), EC 2.7.8.5
   CDP-1,2-didodecanoylglycerol + Glycerol 3-phosphate → CMP + H+ + Phosphatidylglycerophosphate (didodecanoyl, n-C12:0)  (cytosol)
   Genes: k141_19_453 or k141_8_12

38. Glycerol-3-phosphate acyltransferase (C14:1), EC 2.3.1.15
   Glycerol 3-phosphate + Cis-tetradec-7-enoyl-[acyl-carrier protein] (n-C14:1) → 1-tetradec-7-enoyl-sn-glycerol 3-phosphate + Acyl carrier protein  (cytosol)

39. 1-tetradec-7-enoyl-sn-glycerol 3-phosphate O-acyltransferase (n-C14:1), EC 2.3.1.51
   1-tetradec-7-enoyl-sn-glycerol 3-phosphate + Cis-tetradec-7-enoyl-[acyl-carrier protein] (n-C14:1) → Acyl carrier protein + 1,2-ditetradec-7-enoyl-sn-glycerol 3-phosphate  (cytosol)
   Genes: k141_8_2

40. Glycerol-3-phosphate acyltransferase (C16:1), EC 2.3.1.15
   Glycerol 3-phosphate + Cis-hexadec-9-enoyl-[acyl-carrier protein] (n-C16:1) → 1-hexadec-9-enoyl-sn-glycerol 3-phosphate + Acyl carrier protein  (cytosol)

41. 1-hexadec-7-enoyl-sn-glycerol 3-phosphate O-acyltransferase (n-C16:1), EC 2.3.1.51
   1-hexadec-9-enoyl-sn-glycerol 3-phosphate + Cis-hexadec-9-enoyl-[acyl-carrier protein] (n-C16:1) → Acyl carrier protein + 1,2-dihexadec-9-enoyl-sn-glycerol 3-phosphate  (cytosol)
   Genes: k141_8_2

42. Glycerophosphodiester phosphodiesterase (Glycerophosphocholine), EC 3.1.4.2, 3.1.4.46
   Sn-Glycero-3-phosphocholine + H2O → Choline + Glycerol 3-phosphate + H+  (cytosol)
   Genes: k141_14_46

43. Glycerophosphodiester phosphodiesterase (Glycerophosphoethanolamine), EC 3.1.4.2, 3.1.4.46
   Sn-Glycero-3-phosphoethanolamine + H2O → Ethanolamine + Glycerol 3-phosphate + H+  (cytosol)
   Genes: k141_14_46

44. Glycerophosphodiester phosphodiesterase (Glycerophosphoinositol), EC 3.1.4.44
   Sn-Glycero-3-phospho-1-inositol + H2O → Glycerol 3-phosphate + H+ + Myo-Inositol  (cytosol)
   Genes: k141_14_46

45. Lysophospholipase L2 (2-acylglycerophosphoglycerol, n-C14:1)
   2-Acyl-sn-glycero-3-phosphoglycerol (n-C14:1) + H2O → Glycerophosphoglycerol + H+ + Tetradecenoate (n-C14:1)  (cytosol)

46. Glycerophosphodiester phosphodiesterase (Glycerophosphoglycerol), EC 3.1.4.46
   Glycerophosphoglycerol + H2O → Glycerol 3-phosphate + Glycerol + H+  (cytosol)
   Genes: k141_14_46

47. 2-acyl-glycerophospho-ethanolamine acyltransferase (n-C14:1)
   2-Acyl-sn-glycero-3-phosphoethanolamine (n-C14:1) + ATP + Tetradecenoate (n-C14:1) → AMP + Phosphatidylethanolamine (ditetradec-7-enoyl, n-C14:1) + Diphosphate  (cytosol)
   Genes: k141_4_4

48. 2-acyl-glycerophospho-glycerol acyltransferase (n-C14:1)
   2-Acyl-sn-glycero-3-phosphoglycerol (n-C14:1) + ATP + Tetradecenoate (n-C14:1) → AMP + Phosphatidylglycerol (ditetradec-7-enoyl, n-C14:1) + Diphosphate  (cytosol)
   Genes: k141_4_4

49. Lysophospholipase L2 (2-acylglycerophosphoglycerol, n-C16:1)
   2-Acyl-sn-glycero-3-phosphoglycerol (n-C16:1) + H2O → Glycerophosphoglycerol + H+ + Hexadecenoate (n-C16:1)  (cytosol)

50. 2-acyl-glycerophospho-ethanolamine acyltransferase (n-C16:1)
   2-Acyl-sn-glycero-3-phosphoethanolamine (n-C16:1) + ATP + Hexadecenoate (n-C16:1) → AMP + Phosphatidylethanolamine (dihexadec-9enoyl, n-C16:1) + Diphosphate  (cytosol)
   Genes: k141_4_4

51. 2-acyl-glycerophospho-glycerol acyltransferase (n-C16:1)
   2-Acyl-sn-glycero-3-phosphoglycerol (n-C16:1) + ATP + Hexadecenoate (n-C16:1) → AMP + Phosphatidylglycerol (dihexadec-9-enoyl, n-C16:1) + Diphosphate  (cytosol)
   Genes: k141_4_4

52. Phosphatidate phosphatase (periplasmic, n-C14:1)
   H2O + 1,2-ditetradec-7-enoyl-sn-glycerol 3-phosphate → 1,2-Diacyl-sn-glycerol (ditetradec-7-enoyl, n-C14:1) + Phosphate  (periplasm)

53. Phosphatidate phosphatase (periplasmic, n-C16:0), EC 3.1.3.4
   H2O + 1,2-dihexadecanoyl-sn-glycerol 3-phosphate → 1,2-Diacyl-sn-glycerol (dihexadecanoyl, n-C16:0) + Phosphate  (periplasm)

54. Phosphatidate phosphatase (periplasmic, n-C16:1)
   H2O + 1,2-dihexadec-9-enoyl-sn-glycerol 3-phosphate → 1,2-Diacyl-sn-glycerol (dihexadec-9-enoyl, n-C16:1) + Phosphate  (periplasm)

55. Phosphatidylglycerol phosphate phosphatase (periplasm, n-C14:0), EC 3.1.3.27
   H2O + Phosphatidylglycerophosphate (didodecanoyl, n-C12:0) → Phosphatidylglycerol (didodecanoyl, n-C12:0) + Phosphate  (periplasm)

56. Phospholipase A1 (phosphatidylglycerol, n-C12:0) (periplasm)
   H2O + Phosphatidylglycerol (didodecanoyl, n-C12:0) → 2-Acyl-sn-glycero-3-phosphoglycerol (n-C12:0) + Dodecanoate (n-C12:0) + H+  (periplasm)

57. Phospholipase A2 (phosphatidylglycerol, n-C12:0) (periplasm)
   H2O + Phosphatidylglycerol (didodecanoyl, n-C12:0) → 1-Acyl-sn-glycero-3-phosphoglycerol (n-C12:0) + Dodecanoate (n-C12:0) + H+  (periplasm)

58. Lysophospholipase L1 (2-acylglycerophosphoglycerol, n-C12:0) (periplasm)
   1-Acyl-sn-glycero-3-phosphoglycerol (n-C12:0) + H2O → Dodecanoate (n-C12:0) + Glycerophosphoglycerol + H+  (periplasm)

59. Phosphatidylglycerol phosphate phosphatase (periplasm, n-C14:0)
   H2O + Phosphatidylglycerophosphate (ditetradecanoyl, n-C14:0) → Phosphatidylglycerol (ditetradecanoyl, n-C14:0) + Phosphate  (periplasm)

60. Cardiolipin synthase (periplasmic, n-C14:0)
   2 Phosphatidylglycerol (ditetradecanoyl, n-C14:0) ⇌ Cardiolipin (tetratetradecanoyl, n-C14:0) + Glycerol  (periplasm)

61. Cardiolipin hydrolase (periplasm, n-C14:0)
   Cardiolipin (tetratetradecanoyl, n-C14:0) + H2O → H+ + 1,2-ditetradecanoyl-sn-glycerol 3-phosphate + Phosphatidylglycerol (ditetradecanoyl, n-C14:0)  (periplasm)

62. Phosphatidate phosphatase (periplasmic, n-C14:0)
   H2O + 1,2-ditetradecanoyl-sn-glycerol 3-phosphate → 1,2-Diacyl-sn-glycerol (ditetradecanoyl, n-C14:0) + Phosphate  (periplasm)

63. Phospholipase A1 (phosphatidylglycerol, n-C14:0) (periplasm)
   H2O + Phosphatidylglycerol (ditetradecanoyl, n-C14:0) → 2-Acyl-sn-glycero-3-phosphoglycerol (n-C14:0) + H+ + Tetradecanoate (n-C14:0)  (periplasm)

64. Cardiolipin synthase (periplasmic, n-C18:0)
   2 Phosphatidylglycerol (dioctadecanoyl, n-C18:0) ⇌ Cardiolipin (tetraoctadecanoyl, n-C18:0) + Glycerol  (periplasm)

65. Cardiolipin hydrolase (periplasm, n-C18:0)
   Cardiolipin (tetraoctadecanoyl, n-C18:0) + H2O → H+ + 1,2-dioctadecanoyl-sn-glycerol 3-phosphate + Phosphatidylglycerol (dioctadecanoyl, n-C18:0)  (periplasm)

66. Phosphatidate phosphatase (periplasmic, n-C18:0)
   H2O + 1,2-dioctadecanoyl-sn-glycerol 3-phosphate → 1,2-Diacyl-sn-glycerol (dioctadecanoyl, n-C18:0) + Phosphate  (periplasm)

67. Phospholipase A1 (phosphatidylglycerol, n-C18:0) (periplasm)
   H2O + Phosphatidylglycerol (dioctadecanoyl, n-C18:0) → 2-Acyl-sn-glycero-3-phosphoglycerol (n-C18:0) + H+ + Octadecanoate (n-C18:0)  (periplasm)

68. Cardiolipin synthase (periplasmic, n-C18:1)
   2 Phosphatidylglycerol (dioctadec-11-enoyl, n-C18:1) ⇌ Cardiolipin (tetraoctadec-11-enoyl, n-C18:1) + Glycerol  (periplasm)

69. Cardiolipin hydrolase (periplasm, n-C18:1)
   Cardiolipin (tetraoctadec-11-enoyl, n-C18:1) + H2O → H+ + 1,2-dioctadec-11-enoyl-sn-glycerol 3-phosphate + Phosphatidylglycerol (dioctadec-11-enoyl, n-C18:1)  (periplasm)

70. Phosphatidate phosphatase (periplasmic, n-C18:1)
   H2O + 1,2-dioctadec-11-enoyl-sn-glycerol 3-phosphate → 1,2-Diacyl-sn-glycerol (dioctadec-11-enoyl, n-C18:1) + Phosphate  (periplasm)

71. Phospholipase A1 (phosphatidylglycerol, n-C18:1) (periplasm)
   H2O + Phosphatidylglycerol (dioctadec-11-enoyl, n-C18:1) → 2-Acyl-sn-glycero-3-phosphoglycerol (n-C18:1) + H+ + Octadecenoate (n-C18:1)  (periplasm)

72. Phosphatidylglycerol phosphate phosphatase (periplasm, n-C14:1)
   H2O + Phosphatidylglycerophosphate (ditetradec-7-enoyl, n-C14:1) → Phosphatidylglycerol (ditetradec-7-enoyl, n-C14:1) + Phosphate  (periplasm)

73. Phospholipase A1 (phosphatidylglycerol, n-C14:1) (periplasm)
   H2O + Phosphatidylglycerol (ditetradec-7-enoyl, n-C14:1) → 2-Acyl-sn-glycero-3-phosphoglycerol (n-C14:1) + H+ + Tetradecenoate (n-C14:1)  (periplasm)

74. Phosphatidylglycerol phosphate phosphatase (periplasm, n-C16:0), EC 3.1.3.27
   H2O + Phosphatidylglycerophosphate (dihexadecanoyl, n-C16:0) → Phosphatidylglycerol (dihexadecanoyl, n-C16:0) + Phosphate  (periplasm)

75. Phospholipase A1 (phosphatidylglycerol, n-C16:0) (periplasm)
   H2O + Phosphatidylglycerol (dihexadecanoyl, n-C16:0) → 2-Acyl-sn-glycero-3-phosphoglycerol (n-C16:0) + H+ + Hexadecanoate (n-C16:0)  (periplasm)

76. Phosphatidylglycerol phosphate phosphatase (periplasm, n-C16:1), EC 3.1.3.27
   H2O + Phosphatidylglycerophosphate (dihexadec-9-enoyl, n-C16:1) → Phosphatidylglycerol (dihexadec-9-enoyl, n-C16:1) + Phosphate  (periplasm)

77. Phospholipase A1 (phosphatidylglycerol, n-C16:1) (periplasm)
   H2O + Phosphatidylglycerol (dihexadec-9-enoyl, n-C16:1) → 2-Acyl-sn-glycero-3-phosphoglycerol (n-C16:1) + H+ + Hexadecenoate (n-C16:1)  (periplasm)

78. Phosphatidylglycerol phosphate phosphatase (periplasm, n-C18:0), EC 3.1.3.27
   H2O + Phosphatidylglycerophosphate (dioctadecanoyl, n-C18:0) → Phosphatidylglycerol (dioctadecanoyl, n-C18:0) + Phosphate  (periplasm)

79. Phosphatidylglycerol phosphate phosphatase (periplasm, n-C18:1), EC 3.1.3.27
   H2O + Phosphatidylglycerophosphate (dioctadec-11-enoyl, n-C18:1) → Phosphatidylglycerol (dioctadec-11-enoyl, n-C18:1) + Phosphate  (periplasm)

80. Phospholipase A1 (phosphatidylethanolamine, n-C12:0) (periplasm)
   H2O + Phosphatidylethanolamine (didodecanoyl, n-C12:0) → 2-Acyl-sn-glycero-3-phosphoethanolamine (n-C12:0) + Dodecanoate (n-C12:0) + H+  (periplasm)

81. Phospholipase A1 (phosphatidylethanolamine, n-C14:0) (periplasm)
   H2O + Phosphatidylethanolamine (ditetradecanoyl, n-C14:0) → 2-Acyl-sn-glycero-3-phosphoethanolamine (n-C14:0) + H+ + Tetradecanoate (n-C14:0)  (periplasm)

82. Phospholipase A1 (phosphatidylethanolamine, n-C14:1) (periplasm)
   H2O + Phosphatidylethanolamine (ditetradec-7-enoyl, n-C14:1) → 2-Acyl-sn-glycero-3-phosphoethanolamine (n-C14:1) + H+ + Tetradecenoate (n-C14:1)  (periplasm)

83. Phospholipase A1 (phosphatidylethanolamine, n-C16:0) (periplasm), EC 3.1.1.32
   H2O + Phosphatidylethanolamine (dihexadecanoyl, n-C16:0) → 2-Acyl-sn-glycero-3-phosphoethanolamine (n-C16:0) + H+ + Hexadecanoate (n-C16:0)  (periplasm)

84. Phospholipase A1 (phosphatidylethanolamine, n-C16:1) (periplasm)
   H2O + Phosphatidylethanolamine (dihexadec-9enoyl, n-C16:1) → 2-Acyl-sn-glycero-3-phosphoethanolamine (n-C16:1) + H+ + Hexadecenoate (n-C16:1)  (periplasm)

85. Phospholipase A1 (phosphatidylethanolamine, n-C18:0) (periplasm), EC 3.1.1.32
   H2O + Phosphatidylethanolamine (dioctadecanoyl, n-C18:0) → 2-Acyl-sn-glycero-3-phosphoethanolamine (n-C18:0) + H+ + Octadecanoate (n-C18:0)  (periplasm)

86. Phospholipase A1 (phosphatidylethanolamine, n-C18:1) (periplasm)
   H2O + Phosphatidylethanolamine (dioctadec-11-enoyl, n-C18:1) → 2-Acyl-sn-glycero-3-phosphoethanolamine (n-C18:1) + H+ + Octadecenoate (n-C18:1)  (periplasm)

87. Phospholipase A2 (phosphatidate, n-C12:0) (periplasm), EC 3.1.1.4
   H2O + 1,2-didodecanoyl-sn-glycerol 3-phosphate → 1-dodecanoyl-sn-glycerol 3-phosphate + Dodecanoate (n-C12:0) + H+  (periplasm)

88. Lysophospholipase L1 (2-acylglycerophosphotidate, n-C12:0) (periplasm), EC 3.1.1.5
   1-dodecanoyl-sn-glycerol 3-phosphate + H2O → Dodecanoate (n-C12:0) + Glycerol 3-phosphate + H+  (periplasm)

Genes: k141_4_4, k141_8_2, k141_19_464, k141_9_289, k141_14_46, k141_12_23, k141_19_453, k141_8_12